A KEGG organism pathway
Organism: Actinia tenebrosa (Australian red waratah sea anemone) (Eukaryotes > Animals > other Eumetazoa > Cnidarians)
Derived from the reference map by orthology, which does not show that the pathway is active here.

## Reactions
epsilon-Caprolactone => 6-Hydroxyhexanoic acid. epsilon-Caprolactone + H2O <=> 6-Hydroxyhexanoic acid (R03751, EC 3.1.1.17). Catalysed by gluconolactonase: 116305992.
6-Hydroxyhexanoic acid => Adipate semialdehyde. 6-Hydroxyhexanoic acid + NADP+ <=> Adipate semialdehyde + NADPH + H+ (R05231, EC 1.1.1.2). Catalysed by alcohol dehydrogenase (NADP+): 116290956.
1-Hydroxymethylnaphthalene => 1-Naphthaldehyde. 1-Hydroxymethylnaphthalene + NAD+ <=> 1-Naphthaldehyde + NADH + H+ (R06917, EC 1.1.1.1). Catalysed by S-(hydroxymethyl)glutathione dehydrogenase / alcohol dehydrogenase: 116288230.
(2-Naphthyl)methanol => 2-Naphthaldehyde. (2-Naphthyl)methanol + NAD+ <=> 2-Naphthaldehyde + NADH + H+ (R06927, EC 1.1.1.1). Catalysed by S-(hydroxymethyl)glutathione dehydrogenase / alcohol dehydrogenase: 116288230.

This pathway is Degradation of aromatic compounds - Actinia tenebrosa (Australian red waratah sea anemone).
KEGG pathway aten01220
Class: Pathway map

Microorganisms are known to be capable of degrading diverse chemical substances including man-made chemicals in the environment that are mostly aromatic compounds. This diagram illustrates combination patterns of reaction modules for biodegradation of aromatic compounds, consisting of three main types of ring dihydroxylation modules, followed by meta- or ortho-cleavage modules, together with an optional preprocessing module for converting methyl group to carboxyl group on the aromatic ring.
